One subsystem of Path2Models BMID000000141167, a genome-scale metabolic model of Thermobifida fusca (strain YX): 11 reactions and 9 genes.
The model assigns no subsystems; reactions are grouped by the KEGG pathway of their KEGG reaction, so a group may be only a fragment of its pathway. Arrows are two-way because the pipeline did not curate directions.

reaction | equation | compartment | EC | gene rule | PMID
(S)-3-Hydroxybutanoyl-CoA hydro-lyase | H2O + crotonoyl-CoA(4-) <=> (S)-3-hydroxybutanoyl-CoA(4-) | intracellular | 4.2.1.-, 4.2.1.116, 4.2.1.17, 4.2.1.55 | TFU_RS00325 [Tfu_0067] or TFU_RS01375 [Tfu_0276] or MetaCyc_GI42_1552_MONOMER | -
4-Nitrophenyl phosphate phosphohydrolase | H2O + 4-nitrophenyl phosphate <=> H(+) + 4-nitrophenolate + phosphate | intracellular | 3.1.3.1, 3.1.3.2, 3.1.3.41 | TFU_RS08240 [Tfu_1673] | -
R07697 | boric acid + phenol <=> phenylboronic acid + dioxygen | intracellular | 1.14.-.- | TFU_RS13935 [Tfu_2802] | -
R06851 | H2O + NADP(+) + benzene-1,2,4-triol <=> H(+) + hydroquinone + dioxygen + NADPH | intracellular | 1.14.13.- | TFU_RS08340 [Tfu_1693] | -
R05265 | 3 H(+) + 2-hydroxy-4-nitrophenolate + dioxygen <=> nitrite + H2O + benzene-1,2,4-triol | intracellular | 1.14.-.- | TFU_RS13935 [Tfu_2802] | -
nitrobenzene 1,2-dioxygenase | H(+) + dioxygen + nitrobenzene <=> nitrite + catechol | intracellular | 1.14.-.- | TFU_RS13935 [Tfu_2802] | -
Anthranilate,NADH:oxygen oxidoreductase (1,2-hydroxylating, deaminating, decarboxylating) | 3 H(+) + NADH(2-) + anthranilate + dioxygen <=> CO(2) + NH4(+) + catechol + NAD(+) | intracellular | 1.14.12.1 | TFU_RS09770 [Tfu_1985] | -
Anthranilate,NADPH:oxygen oxidoreductase (1,2-hydroxylating, deaminating, decarboxylating) | 3 H(+) + anthranilate + dioxygen + NADPH <=> CO(2) + NH4(+) + catechol + NADP(+) | intracellular | 1.14.12.1 | TFU_RS09770 [Tfu_1985] | -
aniline dioxygenase | dioxygen + aniline <=> NH4(+) + catechol | intracellular | 1.14.-.- | TFU_RS13935 [Tfu_2802] | -
Acylamide aminohydrolase | H2O + benzamide <=> NH4(+) + benzoate | intracellular | 3.5.1.13, 3.5.1.4, 3.5.5.1 | TFU_RS10925 [Tfu_2207] | -
Benzoyl phosphate phosphohydrolase | H2O + Benzoyl phosphate <=> 2 H(+) + benzoate + phosphate | intracellular | 3.6.1.7 | TFU_RS15720 [Tfu_0653] | -

Subsystem: Aminobenzoate degradation